Autophagy - yeast in an organism or community that the file does not name
Subsystem of workspaceFinalTests12thSep (franciscozorrilla/Chalmers-iGEM2018), a genome-scale metabolic model of an organism or community that the file does not name. It holds 17 reactions and 6 genes.

1. 4PP-IP5 pyrophosphorylation to 4,5-PP2-IP4, EC 2.7.4.21
   4-diphospho-1D-myo-inositol pentakisphosphate + ATP + 2 H+ → 4,5-bis(diphospho)-1D-myo-inositol tetrakisphosphate + ADP + H2O  (system)
   Genes: KQC44951.1
   Note: Reaction included by getModelFromHomology

2. 5-diphosphoinositol-1,2,3,4,6-pentakisphosphate synthase, EC 2.7.4.21
   ATP + H+ + myo-inositol hexakisphosphate → 5-diphospho-1D-myo-inositol pentakisphosphate + ADP  (system)
   Genes: KQC44951.1
   Note: Reaction included by getModelFromHomology

3. 6PP-IP5 pyrophosphorylation to 5,6-PP2-IP4, EC 2.7.4.21
   6-diphospho-1D-myo-inositol pentakisphosphate + ATP + 2 H+ → 5,6-bis(diphospho)-1D-myo-inositol tetrakisphosphate + ADP + H2O  (system)
   Genes: KQC44951.1
   Note: Reaction included by getModelFromHomology

4. inositol-1,4,5-triphosphate 6-kinase, nucleus, EC 2.7.1.151
   1D-myo-inositol 1,4,5-trisphosphate + ATP + H+ → 1D-myo-inositol 1,4,5,6-tetrakisphosphate + ADP  (system)
   Genes: KQC44804.1
   Note: Reaction included by getModelFromHomology

5. inositol-1,4,5,6- tetrakisphosphate 3-kinase, nucleus, EC 2.7.1.151
   1D-myo-inositol 1,4,5,6-tetrakisphosphate + ATP + H+ → ADP + myo-inositol 1,3,4,5,6-pentakisphosphate  (system)
   Genes: KQC44804.1
   Note: Reaction included by getModelFromHomology

6. diphosphoinositol-1,3,4,6-tetrakisphosphate synthase, EC 2.7.4.21
   ATP + 5 H+ + myo-inositol 1,3,4,5,6-pentakisphosphate + 2 phosphate → 5,6-bis(diphospho)-1D-myo-inositol tetrakisphosphate + ADP + 2 H2O  (system)
   Genes: KQC44951.1
   Note: Reaction included by getModelFromHomology

7. inositol-1,4,5-trisphosphate 3-kinase, nucleus, EC 2.7.1.151
   1D-myo-inositol 1,4,5-trisphosphate + ATP + H+ → 1D-myo-inositol 1,3,4,5-tetrakisphosphate + ADP  (system)
   Genes: KQC44804.1
   Note: Reaction included by getModelFromHomology

8. inositol-1,3,4,5-triphosphate 6-kinase, nucleus, EC 2.7.1.151
   1D-myo-inositol 1,3,4,5-tetrakisphosphate + ATP + H+ → ADP + myo-inositol 1,3,4,5,6-pentakisphosphate  (system)
   Genes: KQC44804.1
   Note: Reaction included by getModelFromHomology

9. phosphatidylinositol 3-kinase (1-16:0, 2-16:1), vacuolar membrane, EC 2.7.1.137, 2.7.11.1
   ATP + 1-phosphatidyl-1D-myo-inositol (1-16:0, 2-16:1) → ADP + H+ + 1-phosphatidyl-1D-myo-inositol 3-phosphate (1-16:0, 2-16:1)  (system)
   Genes: KQC45509.1 and KQC42336.1
   Note: Reaction included by getModelFromHomology

10. phosphatidylinositol 3-kinase (1-16:1, 2-16:1), vacuolar membrane, EC 2.7.1.137, 2.7.11.1
   ATP + 1-phosphatidyl-1D-myo-inositol (1-16:1, 2-16:1) → ADP + H+ + 1-phosphatidyl-1D-myo-inositol 3-phosphate (1-16:1, 2-16:1)  (system)
   Genes: KQC45509.1 and KQC42336.1
   Note: Reaction included by getModelFromHomology

11. phosphatidylinositol 3-kinase (1-18:0, 2-16:1), vacuolar membrane, EC 2.7.1.137, 2.7.11.1
   ATP + 1-phosphatidyl-1D-myo-inositol (1-18:0, 2-16:1) → ADP + H+ + 1-phosphatidyl-1D-myo-inositol 3-phosphate (1-18:0, 2-16:1)  (system)
   Genes: KQC45509.1 and KQC42336.1
   Note: Reaction included by getModelFromHomology

12. phosphatidylinositol 3-kinase (1-18:1, 2-16:1), vacuolar membrane, EC 2.7.1.137, 2.7.11.1
   ATP + 1-phosphatidyl-1D-myo-inositol (1-18:1, 2-16:1) → ADP + H+ + 1-phosphatidyl-1D-myo-inositol 3-phosphate (1-18:1, 2-16:1)  (system)
   Genes: KQC45509.1 and KQC42336.1
   Note: Reaction included by getModelFromHomology

13. phosphatidylinositol 3-kinase (1-16:0, 2-18:1), vacuolar membrane, EC 2.7.1.137, 2.7.11.1
   ATP + 1-phosphatidyl-1D-myo-inositol (1-16:0, 2-18:1) → ADP + H+ + 1-phosphatidyl-1D-myo-inositol 3-phosphate (1-16:0, 2-18:1)  (system)
   Genes: KQC45509.1 and KQC42336.1
   Note: Reaction included by getModelFromHomology

14. phosphatidylinositol 3-kinase (1-16:1, 2-18:1), vacuolar membrane, EC 2.7.1.137, 2.7.11.1
   ATP + 1-phosphatidyl-1D-myo-inositol (1-16:1, 2-18:1) → ADP + H+ + 1-phosphatidyl-1D-myo-inositol 3-phosphate (1-16:1, 2-18:1)  (system)
   Genes: KQC45509.1 and KQC42336.1
   Note: Reaction included by getModelFromHomology

15. phosphatidylinositol 3-kinase (1-18:0, 2-18:1), vacuolar membrane, EC 2.7.1.137, 2.7.11.1
   ATP + 1-phosphatidyl-1D-myo-inositol (1-18:0, 2-18:1) → ADP + H+ + 1-phosphatidyl-1D-myo-inositol 3-phosphate (1-18:0, 2-18:1)  (system)
   Genes: KQC45509.1 and KQC42336.1
   Note: Reaction included by getModelFromHomology

16. phosphatidylinositol 3-kinase (1-18:1, 2-18:1), vacuolar membrane, EC 2.7.1.137, 2.7.11.1
   ATP + 1-phosphatidyl-1D-myo-inositol (1-18:1, 2-18:1) → ADP + H+ + 1-phosphatidyl-1D-myo-inositol 3-phosphate (1-18:1, 2-18:1)  (system)
   Genes: KQC45509.1 and KQC42336.1
   Note: Reaction included by getModelFromHomology

17. serine palmitotransferase, EC 2.3.1.50
   L-serine + palmitoyl-CoA → 3-ketosphinganine + carbon dioxide + coenzyme A  (system)
   Genes: KQC44914.1 and KQC42041.1
   Note: Reaction included by getModelFromHomology

Genes: KQC44951.1, KQC44804.1, KQC45509.1, KQC42336.1, KQC44914.1, KQC42041.1